Gemmata_massiliana (AuReMe/HoloInteract): UMP biosynthesis III
Organism: Gemmata massiliana
6 reactions and 8 genes.

1. glutamine-hydrolyzing carbamoyl-phosphate synthase small subunit (CARBPSYN-RXN)
   2 ATP + L-glutamine + hydrogencarbonate + H2O => L-glutamate + carbamoyl phosphate + 2 ADP + phosphate + 2 H+  (cytosol)
   Genes: (SOIL9_RS23460) or (SOIL9_RS00970)

2. aspartate carbamoyltransferase catalytic subunit (ASPCARBTRANS-RXN)
   L-aspartate + carbamoyl phosphate <=> H+ + N-carbamoyl-L-aspartate + phosphate  (cytosol)
   Genes: SOIL9_RS34930

3. dihydroorotase (DIHYDROOROT-RXN)
   (S)-dihydroorotate + H2O <=> H+ + N-carbamoyl-L-aspartate  (cytosol)
   Genes: SOIL9_RS34915

4. orotate phosphoribosyltransferase (OROPRIBTRANS-RXN)
   orotidine 5'-phosphate + diphosphate <=> 5-phospho-α-D-ribose 1-diphosphate + orotate  (cytosol)
   Genes: SOIL9_RS39360

5. dihydroorotate dehydrogenase (OROTATE-REDUCTASE-NADH-RXN)
   (S)-dihydroorotate + NAD+ => H+ + orotate + NADH  (cytosol)
   Genes: (SOIL9_RS15385) or (SOIL9_RS02830)

6. orotidine-5'-phosphate decarboxylase (OROTPDECARB-RXN)
   H+ + orotidine 5'-phosphate => CO2 + UMP  (cytosol)
   Genes: SOIL9_RS40545